One subsystem of Gut microbiome atlas model msp_0845, a genome-scale metabolic model of [Clostridium] sp. CAG:440 (metagenomic species pangenome msp_0845): 5 reactions.
The model file names no subsystems; reactions are grouped by the subsystem or pathway that their identifiers have in BiGG, VMH, KEGG or MetaCyc, so a group may be only a fragment of its pathway.

1. Tetrahydrofolate:L-glutamate gamma-ligase (ADP-forming), EC 6.3.2.17
   ATP + L-Glutamate + Tetrahydrofolate -> ADP + Phosphate + H+ + THF-L-glutamate  (cytosol)

2. 7,8-dihydropteroate:L-glutamate ligase (ADP-forming), EC 6.3.2.12, 6.3.2.17
   ATP + L-Glutamate + Dihydropteroate -> ADP + Phosphate + H+ + Dihydrofolate  (cytosol)

3. 2-Amino-4-hydroxy-6-(D-erythro-1,2,3-trihydroxypropyl)-7,8-, EC 4.1.2.25
   Dihydroneopterin <-> Glycolaldehyde + 6-hydroxymethyl dihydropterin  (cytosol)

4. ATP:2-amino-4-hydroxy-6-hydroxymethyl-7,8-dihydropteridine, EC 2.7.6.3
   ATP + 6-hydroxymethyl dihydropterin -> AMP + 2-Amino-4-hydroxy-6-hydroxymethyl-7-8-dihydropteridinediphosphate  (cytosol)

5. 2-Amino-4-hydroxy-6-(erythro-1,2,3-trihydroxypropyl), EC 4.2.3.12
   7,8-Dihydroneopterin 3'-triphosphate <-> H+ + Triphosphate + 6-Pyruvoyltetrahydropterin  (cytosol)

Subsystem: Folate biosynthesis